Phenylalanine, tyrosine and tryptophan biosynthesis in Desulfovibrio fairfieldensis
Subsystem of KBase model GCF_001553605.1, a genome-scale metabolic model of Desulfovibrio fairfieldensis. It holds 19 reactions and 17 genes.
The model file names no subsystems; reactions are grouped by the subsystem or pathway that their identifiers have in BiGG, VMH, KEGG or MetaCyc, so a group may be only a fragment of its pathway.

- ATP + Shikimate <-> ADP + H+ + 3-phosphoshikimate in the cytosol. ATP:shikimate 3-phosphotransferase (EC 2.7.1.71), encoded by AXF13_RS11070 or AXF13_RS14650. KEGG R02412.
- Phosphoenolpyruvate + 3-phosphoshikimate <-> Phosphate + 5-O--1-Carboxyvinyl-3-phosphoshikimate in the cytosol. Phosphoenolpyruvate:3-phosphoshikimate 5-O-(1-carboxyvinyl)-transferase (EC 2.5.1.19), encoded by AXF13_RS12015. KEGG R03460.
- 5-O--1-Carboxyvinyl-3-phosphoshikimate -> Phosphate + Chorismate in the cytosol. 5-O-(1-Carboxyvinyl)-3-phosphoshikimate phosphate-lyase (chorismate-forming) (EC 4.2.3.5), encoded by AXF13_RS14325. KEGG R01714.
- L-Glutamine + Chorismate -> Pyruvate + L-Glutamate + H+ + Anthranilate in the cytosol. Chorismate pyruvate-lyase (amino-accepting) (EC 4.1.3.27), encoded by AXF13_RS05020 and AXF13_RS05025. KEGG R00986.
- Anthranilate + PRPP -> PPi + H+ + N-5-phosphoribosyl-anthranilate in the cytosol. N-(5-Phospho-D-ribosyl)anthranilate:pyrophosphate phosphoribosyl-transferase (EC 2.4.2.18), encoded by AXF13_RS05025. KEGG R01073.
- N-5-phosphoribosyl-anthranilate <-> 1-(2-carboxyphenylamino)-1-deoxyribulose 5-phosphate in the cytosol. N-(5-Phospho-beta-D-ribosyl)anthranilate ketol-isomerase (EC 5.3.1.24), encoded by AXF13_RS05035. KEGG R03509.
- H+ + 1-(2-carboxyphenylamino)-1-deoxyribulose 5-phosphate -> H2O + CO2 + Indoleglycerol phosphate in the cytosol. 1-(2-Carboxyphenylamino)-1-deoxy-D-ribulose-5-phosphate carboxy-lyase(cyclizing) (EC 4.1.1.48), encoded by AXF13_RS05030. KEGG R03508.
- Indoleglycerol phosphate <-> Glyceraldehyde3-phosphate + indol in the cytosol. (1S,2R)-1-C-(indol-3-yl)glycerol 3-phosphate D-glyceraldehyde-3-phosphate-lyase (EC 4.1.2.8, 4.2.1.20), encoded by AXF13_RS10670 and AXF13_RS05040 and AXF13_RS05045. KEGG R02340.
- L-Serine + indol -> H2O + L-Tryptophan in the cytosol. L-serine hydro-lyase (adding indole; L-tryptophan-forming) (EC 4.2.1.122, 4.2.1.20), encoded by AXF13_RS10670 and AXF13_RS05040 and AXF13_RS05045. KEGG R00674.
- NH3 + Chorismate -> H2O + Pyruvate + H+ + Anthranilate in the cytosol. chorismate pyruvate-lyase (amino-accepting; anthranilate-forming) (EC 4.1.3.27), encoded by AXF13_RS05020 and AXF13_RS05025. KEGG R00985.
- Chorismate -> Prephenate in the cytosol. Chorismate pyruvatemutase (EC 5.4.99.5), no gene assigned. KEGG R01715.
- NAD + Prephenate -> NADH + CO2 + p-hydroxyphenylpyruvate in the cytosol. Prephenate:NAD+ oxidoreductase(decarboxylating) (EC 1.3.1.12), encoded by AXF13_RS12020. KEGG R01728.
- NADP + Prephenate -> NADPH + CO2 + p-hydroxyphenylpyruvate in the cytosol. Prephenate:NADP+ oxidoreductase(decarboxylating) (EC 1.3.1.13), encoded by AXF13_RS12020. KEGG R01730.
- H+ + Prephenate -> H2O + CO2 + Phenylpyruvate in the cytosol. prephenate hydro-lyase (decarboxylating; phenylpyruvate-forming) (EC 4.2.1.51, 4.2.1.91), encoded by AXF13_RS12010. KEGG R01373.
- Oxaloacetate + Pretyrosine <-> L-Aspartate + Prephenate in the cytosol. L-arogenate:2-oxoglutarate aminotransferase (EC 2.6.1.57, 2.6.1.78), encoded by AXF13_RS12630. KEGG R01731.
- NADP + Shikimate <-> NADPH + H+ + 3-Dehydroshikimate in the cytosol. Shikimate:NADP+ 3-oxidoreductase (EC 1.1.1.25, 1.1.1.282), encoded by AXF13_RS12645. KEGG R02413.
- H2O + Phosphoenolpyruvate + D-Erythrose4-phosphate -> Phosphate + DAHP in the cytosol. Phosphoenolpyruvate:D-erythrose-4-phosphate C-(1-carboxyvinyl)transferase (phosphate hydrolysing, 2-carboxy-2-oxoethyl-forming) (EC 2.5.1.54, 4.1.2.15), no gene assigned. KEGG R01826.
- DAHP -> Phosphate + 5-Dehydroquinate in the cytosol. 2-Dehydro-3-deoxy-D-arabino-heptonate 7-phosphate phosphate-lyase (cyclyzing) (EC 4.2.3.4), encoded by AXF13_RS12005. KEGG R03083.
- 5-Dehydroquinate -> H2O + 3-Dehydroshikimate in the cytosol. 3-Dehydroquinate hydro-lyase (EC 4.2.1.10), encoded by AXF13_RS12650. KEGG R03084.